iYL1228 strain model KP12782: Starch and Sucrose Metabolism
Organism: Klebsiella pneumoniae strain KP12782
5 reactions and 9 genes.

reaction | equation | compartment | EC | gene rule | PMID
Beta-glucoside kinase | ATP C10H12N5O13P3 + Cellobiose + H2O → ADP C10H12N5O10P2 + D-Glucose 6-phosphate + D-Glucose + H+ | cytosol | - | KPN_02823 | -
Beta-fructofuranosidase | H2O + Alpha,alpha'-Trehalose 6-phosphate ⇌ D-Fructose + D-Glucose 6-phosphate | cytosol | - | KPN_04085 | -
Sucrose transport transport via diffusion (extracellular to periplasm) | Sucrose C12H22O11 [extracellular space] ⇌ Sucrose C12H22O11 [periplasm] | several | - | KPN_00515 | -
Sucrose transport via PEP:Pyr  (periplasm) | Phosphoenolpyruvate [cytosol] + Sucrose C12H22O11 [periplasm] → Pyruvate [cytosol] + Sucrose 6-phosphate [cytosol] | several | - | KPN_00514 | -
Trehalose transport via PEP:Pyr PTS (periplasm) | Phosphoenolpyruvate [cytosol] + Trehalose [periplasm] → Pyruvate [cytosol] + Alpha,alpha'-Trehalose 6-phosphate [cytosol] | several | 2.7.1.69 | (crr and treB and ptsI and ptsH) or KPN_04086 | -